# Pyruvate metabolism - Enterobacteriaceae bacterium ENNIH2
KEGG pathway ebc00620
Organism: Enterobacteriaceae bacterium ENNIH2 (Prokaryotes > Bacteria > Enterobacteria > unclassified Enterobacteriaceae)
Genes are placed on KEGG's reference pathway by orthology. The organism may not use every step.
Only part of this genome's gene assignments is listed here.
Class: Metabolism > Carbohydrate metabolism

## Pyruvate oxidation, pyruvate => acetyl-CoA (module M00307, complete in this genome)
1) Pyruvate + Thiamin diphosphate => 2-(alpha-Hydroxyethyl)thiamine diphosphate. Pyruvate + Thiamin diphosphate <=> 2-(alpha-Hydroxyethyl)thiamine diphosphate + CO2 (R00014, EC 1.2.4.1). Catalysed by pyruvate dehydrogenase E1 component: aceE (C2U52_02795).
2) 2-(alpha-Hydroxyethyl)thiamine diphosphate + Enzyme N6-(lipoyl)lysine <=> [Dihydrolipoyllysine-residue acetyltransferase] S-acetyldihydrolipoyllysine + Thiamin diphosphate (R03270, EC 1.2.4.1). Catalysed by pyruvate dehydrogenase E1 component: aceE.
3) [Dihydrolipoyllysine-residue acetyltransferase] S-acetyldihydrolipoyllysine <=> Acetyl-CoA + Enzyme N6-(dihydrolipoyl)lysine. Acetyl-CoA + Enzyme N6-(dihydrolipoyl)lysine <=> CoA + [Dihydrolipoyllysine-residue acetyltransferase] S-acetyldihydrolipoyllysine (R02569, EC 2.3.1.12). Catalysed by pyruvate dehydrogenase E2 component (dihydrolipoyllysine-residue acetyltransferase): aceF (C2U52_02790).
  Alternative to steps 1-3: Pyruvate => Acetyl-CoA. Pyruvate + CoA + NAD+ <=> Acetyl-CoA + CO2 + NADH + H+ (R00209, EC 1.2.1.104). Catalysed by pyruvate dehydrogenase E1 component: aceE; dihydrolipoyl dehydrogenase: lpdA (C2U52_02785); pyruvate dehydrogenase E2 component (dihydrolipoyllysine-residue acetyltransferase): aceF. Alternatively: 2 Reduced ferredoxin + Acetyl-CoA + CO2 + 2 H+ <=> 2 Oxidized ferredoxin + Pyruvate + CoA (R01196, EC 1.2.7.1). Catalysed by pyruvate-ferredoxin/flavodoxin oxidoreductase: nifJ (C2U52_22740), nifJ (C2U52_23780). Alternatively: Pyruvate + CoA + Oxidized flavodoxin <=> Acetyl-CoA + CO2 + Reduced flavodoxin (R10866, EC 1.2.8.1). Catalysed by pyruvate-ferredoxin/flavodoxin oxidoreductase: nifJ.
4) Enzyme N6-(dihydrolipoyl)lysine <=> Enzyme N6-(lipoyl)lysine. Enzyme N6-(dihydrolipoyl)lysine + NAD+ <=> Enzyme N6-(lipoyl)lysine + NADH + H+ (R07618, EC 1.8.1.4). Catalysed by dihydrolipoyl dehydrogenase: lpdA.

## Phosphate acetyltransferase-acetate kinase pathway, acetyl-CoA => acetate (module M00579, complete in this genome)
1) Acetyl-CoA <=> Acetyl phosphate. Acetyl-CoA + Orthophosphate <=> CoA + Acetyl phosphate (R00230, EC 2.3.1.8). Catalysed by phosphate acetyltransferase: C2U52_17425.
2) Acetyl phosphate <=> Acetate. ATP + Acetate <=> ADP + Acetyl phosphate (R00315, EC 2.7.2.1). Catalysed by acetate kinase: C2U52_17430.

## CAM (Crassulacean acid metabolism), dark (module M00168, complete in this genome)
1) Phosphoenolpyruvate + CO2 => Oxaloacetate. Orthophosphate + Oxaloacetate <=> H2O + Phosphoenolpyruvate + CO2 (R00345, EC 4.1.1.31). Catalysed by phosphoenolpyruvate carboxylase: C2U52_07435.
2) Oxaloacetate <=> (S)-Malate. (S)-Malate + NAD+ <=> Oxaloacetate + NADH + H+ (R00342, EC 1.1.1.37). Catalysed by malate dehydrogenase: C2U52_11105.

## Further reactions
  (S)-Malate <=> Pyruvate + CO2. (S)-Malate + NADP+ <=> Pyruvate + CO2 + NADPH + H+ (R00216, EC 1.1.1.40). Catalysed by malate dehydrogenase (oxaloacetate-decarboxylating)(NADP+): C2U52_16240.
  Pyruvate <=> Phosphoenolpyruvate. ATP + Pyruvate + H2O <=> AMP + Phosphoenolpyruvate + Orthophosphate (R00199, EC 2.7.9.2). Catalysed by pyruvate, water dikinase: C2U52_20910.
  Phosphoenolpyruvate => Pyruvate. ATP + Pyruvate <=> ADP + Phosphoenolpyruvate (R00200, EC 2.7.1.40). Catalysed by pyruvate kinase: C2U52_21015, pyk (C2U52_26130).
  Acetyl phosphate => Acetate. Acetyl phosphate + H2O <=> Acetate + Orthophosphate (R00317, EC 3.6.1.7). Catalysed by acylphosphatase: C2U52_27275.
  Acetyl-CoA + Formate <=> Pyruvate. Acetyl-CoA + Formate <=> CoA + Pyruvate (R00212, EC 2.3.1.54). Catalysed by formate C-acetyltransferase: pflB (C2U52_27570).
  Acetate <=> Acetyl adenylate. ATP + Acetate <=> Diphosphate + Acetyl adenylate (R00316, EC 6.2.1.1). Catalysed by acetyl-CoA synthetase: acs (C2U52_05935).
  Acetyl adenylate <=> Acetyl-CoA. Acetyl adenylate + CoA <=> AMP + Acetyl-CoA (R00236, EC 6.2.1.1). Catalysed by acetyl-CoA synthetase: acs.
  Acetyl-CoA => Acetoacetyl-CoA. 2 Acetyl-CoA <=> CoA + Acetoacetyl-CoA (R00238, EC 2.3.1.9). Catalysed by acetyl-CoA C-acetyltransferase: C2U52_13990, C2U52_22875.
  Acetyl-CoA => (R)-2-Hydroxybutane-1,2,4-tricarboxylate. Acetyl-CoA + H2O + 2-Oxoglutarate <=> (R)-2-Hydroxybutane-1,2,4-tricarboxylate + CoA (R00271, EC 2.3.3.14). Catalysed by homocitrate synthase NifV: nifV (C2U52_22685).
  Acetyl-CoA => (S)-Malate. (S)-Malate + CoA <=> Acetyl-CoA + H2O + Glyoxylate (R00472, EC 2.3.3.9). Catalysed by malate synthase: C2U52_06590.
  (S)-Malate <=> Pyruvate. (S)-Malate + NAD+ <=> Pyruvate + CO2 + NADH + H+ (R00214, EC 1.1.1.38). Catalysed by malate dehydrogenase (oxaloacetate-decarboxylating): C2U52_23175, C2U52_25045.
  Pyruvate => Acetate. Pyruvate + Ubiquinone + H2O <=> Acetate + Ubiquinol + CO2 (R03145, EC 1.2.5.1). Catalysed by pyruvate dehydrogenase (quinone): C2U52_12245, C2U52_27715.
  Acetyl-CoA => Malonyl-CoA. ATP + Acetyl-CoA + HCO3- <=> ADP + Orthophosphate + Malonyl-CoA (R00742, EC 6.4.1.2). Catalysed by acetyl-CoA carboxylase, biotin carboxylase subunit: accC (C2U52_10985); acetyl-CoA carboxylase carboxyl transferase subunit alpha: C2U52_02480; acetyl-CoA carboxylase carboxyl transferase subunit beta: C2U52_17305; acetyl-CoA carboxylase biotin carboxyl carrier protein: C2U52_10990.
  Acetyl-CoA => alpha-Isopropylmalate. alpha-Isopropylmalate + CoA <=> Acetyl-CoA + 3-Methyl-2-oxobutanoic acid + H2O (R01213, EC 2.3.3.13). Catalysed by 2-isopropylmalate synthase: C2U52_03000.
  Pyruvate <=> (R)-Lactate. (R)-Lactate + Quinone <=> Pyruvate + Hydroquinone (R11591, EC 1.1.5.12). Catalysed by D-lactate dehydrogenase (quinone): C2U52_18090.
  (R)-Lactate <=> Pyruvate. (R)-Lactate + NAD+ <=> Pyruvate + NADH + H+ (R00704, EC 1.1.1.28). Catalysed by D-lactate dehydrogenase (quinone): C2U52_18090; D-lactate dehydrogenase: C2U52_23755.
  Oxaloacetate <=> Phosphoenolpyruvate. ATP + Oxaloacetate <=> ADP + Phosphoenolpyruvate + CO2 (R00341, EC 4.1.1.49). Catalysed by phosphoenolpyruvate carboxykinase (ATP): pckA (C2U52_10195).
  Phosphoenolpyruvate => Pyruvate. Nucleoside triphosphate + Pyruvate <=> NDP + Phosphoenolpyruvate (R02320, EC 2.7.1.40). Catalysed by pyruvate kinase: C2U52_21015, pyk.
  (S)-Malate <=> Fumarate. (S)-Malate <=> Fumarate + H2O (R01082, EC 4.2.1.2). Catalysed by fumarate hydratase D: C2U52_20820; fumarate hydratase, class I: C2U52_21295, C2U52_25035; fumarate hydratase, class II: fumC (C2U52_21300).
  Fumarate => Succinate. Quinone + Succinate <=> Hydroquinone + Fumarate (R02164, EC 1.3.5.1). Catalysed by succinate dehydrogenase flavoprotein subunit: C2U52_05020; succinate dehydrogenase iron-sulfur subunit: C2U52_05025; succinate dehydrogenase subunit C: C2U52_05030; succinate dehydrogenase subunit D: C2U52_05035.
  (S)-Malate <=> Oxaloacetate. (S)-Malate + FAD <=> Oxaloacetate + FADH2 (R01257, EC 1.1.5.4). Catalysed by malate dehydrogenase (quinone): mqo (C2U52_17730).
  (S)-Lactate => Pyruvate. (S)-Lactate + 2 Ferricytochrome c <=> Pyruvate + 2 Ferrocytochrome c + 2 H+ (R00196, EC 1.1.2.3). Catalysed by L-lactate dehydrogenase (cytochrome): lldD (C2U52_09000).
  (S)-Lactate <=> Pyruvate. (S)-Lactate + NAD+ <=> Pyruvate + NADH + H+ (R00703, EC 1.1.1.27). Catalysed by L-lactate dehydrogenase: C2U52_22515.
  Ethanol <=> Acetaldehyde. Ethanol + NADP+ <=> Acetaldehyde + NADPH + H+ (R00746, EC 1.1.1.2). Catalysed by alcohol/geraniol dehydrogenase (NADP+): C2U52_04320; alcohol dehydrogenase (NADP+): C2U52_21030.
  Acetaldehyde <=> Acetyl-CoA. Acetaldehyde + CoA + NAD+ <=> Acetyl-CoA + NADH + H+ (R00228, EC 1.2.1.10). Catalysed by acetaldehyde dehydrogenase / alcohol dehydrogenase: C2U52_24165.
  Acetaldehyde <=> Acetate. Acetaldehyde + NADP+ + H2O <=> Acetate + NADPH + H+ (R00711, EC 1.2.1.-). Catalysed by aldehyde dehydrogenase: C2U52_25430.
  Ethanol <=> Acetaldehyde. Ethanol + NAD+ <=> Acetaldehyde + NADH + H+ (R00754, EC 1.1.1.1). Catalysed by alcohol dehydrogenase: fucO (C2U52_07755); S-(hydroxymethyl)glutathione dehydrogenase / alcohol dehydrogenase: C2U52_23650; acetaldehyde dehydrogenase / alcohol dehydrogenase: C2U52_24165; alcohol dehydrogenase: C2U52_24615.
  (R)-S-Lactoylglutathione => (R)-Lactate. (R)-S-Lactoylglutathione + H2O <=> Glutathione + (R)-Lactate (R01736, EC 3.1.2.6). Catalysed by hydroxyacylglutathione hydrolase: C2U52_02330, C2U52_27445.
  (R)-Lactaldehyde <=> Methylglyoxal. (R)-Lactaldehyde + NAD+ <=> Methylglyoxal + NADH + H+ (R02527, EC 1.1.1.79). Catalysed by glyoxylate/hydroxypyruvate reductase: C2U52_19640, C2U52_24575.
  Methylglyoxal => Pyruvate. Methylglyoxal + NAD+ + H2O <=> Pyruvate + NADH + H+ (R00203, EC 1.2.1.22). Catalysed by lactaldehyde dehydrogenase / glycolaldehyde dehydrogenase: C2U52_23700.
  (S)-Lactaldehyde => (S)-Lactate. (S)-Lactaldehyde + NAD+ + H2O <=> (S)-Lactate + NADH + H+ (R01446, EC 1.2.1.22). Catalysed by lactaldehyde dehydrogenase / glycolaldehyde dehydrogenase: C2U52_23700.
  (R)-S-Lactoylglutathione <=> Methylglyoxal. (R)-S-Lactoylglutathione <=> Glutathione + Methylglyoxal (R02530, EC 4.4.1.5). Catalysed by lactoylglutathione lyase: C2U52_05915, C2U52_21130, C2U52_24835.

## Other genes on the map
  C2U52_09240: glyoxylate/hydroxypyruvate reductase GhrB [K00090; EC 1.1.1.79, 1.1.1.81, 1.1.1.215]

## Modules complete in this genome
  Phosphate acetyltransferase-acetate kinase pathway, acetyl-CoA => acetate (M00579)
  CAM (Crassulacean acid metabolism), dark (M00168)
  Pyruvate oxidation, pyruvate => acetyl-CoA (M00307)
